One subsystem of Mergem of draft translated to metanetx (mergem v1.1.0) (natJimenez/eukaryo_methods), a genome-scale metabolic model of an organism or community that the file does not name: 3 reactions and 4 genes.
The model file names no subsystems; reactions are grouped by the subsystem or pathway that their identifiers have in BiGG, VMH, KEGG or MetaCyc, so a group may be only a fragment of its pathway.

reaction | equation | compartment | EC | gene rule | PMID
2-(3-amino-3-carboxypropyl)histidine synthase | S-adenosyl-L-methionine + an L-histidine-[translation elongation factor 2] → a 2-[(3S)-3-amino-3-carboxypropyl]-L-histidine-[translation elongation factor 2] + S-methyl-5'-thioadenosine + H+ | cytosol | - | gp_EGW__ZERO____EIGHT____ONE____ONE____ZERO______FOUR____SIX______ONE__ or gp_EGW__ONE____FOUR____TWO____TWO____FOUR______FOUR____SIX______ONE__ | -
diphthine synthase | 3 S-adenosyl-L-methionine + a 2-[(3S)-3-amino-3-carboxypropyl]-L-histidine-[translation elongation factor 2] → a diphthine-[translation elongation factor 2] + 3 S-adenosyl-L-homocysteine + 3 H+ | cytosol | - | gp_EGW__ONE____TWO____FOUR____ONE____ONE______FOUR____SIX______ONE__ | -
diphthine—ammonia ligase | a diphthine-[translation elongation factor 2] + ammonium + ATP → H+ + a diphthamide-[translation elongation factor 2] + AMP + diphosphate | cytosol | - | gp_EGV__NINE____TWO____NINE____ZERO____ONE______FOUR____SIX______ONE__ | -

Genes: gp_EGV__NINE____TWO____NINE____ZERO____ONE______FOUR____SIX______ONE__, gp_EGW__ZERO____EIGHT____ONE____ONE____ZERO______FOUR____SIX______ONE__, gp_EGW__ONE____FOUR____TWO____TWO____FOUR______FOUR____SIX______ONE__, gp_EGW__ONE____TWO____FOUR____ONE____ONE______FOUR____SIX______ONE__

Subsystem: diphthamide biosynthesis I (archaea)